One subsystem of Lactobacillus koreensis strain 26-25 (Tjmoutinho/Lactobacillus), a genome-scale metabolic model of Levilactobacillus koreensis: 9 reactions and 9 genes.
The model file names no subsystems; reactions are grouped by the subsystem or pathway that their identifiers have in BiGG, VMH, KEGG or MetaCyc, so a group may be only a fragment of its pathway.

1. Succinate-semialdehyde:NADP+ oxidoreductase, EC 1.2.1.16, 1.2.1.79
   H2O + NADP + 4-Oxobutanoate => NADPH + Succinate + 2 H+  (cytosol)
   Genes: 637971_._3_._peg_._1607

2. N-Acetyl-L-aspartate amidohydrolase, EC 3.5.1.15
   H2O + N-Acetyl-L-aspartate <=> Acetate + L-Aspartate  (cytosol)
   Genes: 637971_._3_._peg_._814

3. L-aspartate:L-glutamine amido-ligase (AMP-forming), EC 6.3.5.4
   H2O + ATP + L-Aspartate + L-Glutamine => PPi + AMP + L-Glutamate + 2 H+ + L-Asparagine  (cytosol)
   Genes: 637971_._3_._peg_._2293

4. L-Glutamate:ammonia ligase (ADP-forming), EC 6.3.1.2
   ATP + NH3 + L-Glutamate => ADP + Phosphate + L-Glutamine + H+  (cytosol)
   Genes: 637971_._3_._peg_._2811

5. L-Aspartate:2-oxoglutarate aminotransferase, EC 2.6.1.1
   2-Oxoglutarate + L-Aspartate <=> L-Glutamate + Oxaloacetate  (cytosol)
   Genes: 637971_._3_._peg_._2703 or 637971_._3_._peg_._55

6. L-Asparagine amidohydrolase, EC 3.5.1.1, 3.5.1.38
   H2O + L-Asparagine => NH3 + L-Aspartate  (cytosol)
   Genes: 637971_._3_._peg_._1873

7. L-Aspartate:ammonia ligase (AMP-forming), EC 6.3.1.1, 6.3.5.4
   ATP + NH3 + L-Aspartate => PPi + AMP + 2 H+ + L-Asparagine  (cytosol)
   Genes: 637971_._3_._peg_._2112

8. Succinate-semialdehyde:NAD+ oxidoreductase, EC 1.2.1.16, 1.2.1.24
   H2O + NAD + 4-Oxobutanoate => NADH + Succinate + 2 H+  (cytosol)
   Genes: 637971_._3_._peg_._1607

9. Carbon-dioxide:ammonia ligase (ADP-forming,carbamate-phosphorylating), EC 6.3.4.16, 6.3.4.16-
   H2O + 2 ATP + CO2 + NH3 <=> 2 ADP + Phosphate + 3 H+ + Carbamoylphosphate  (cytosol)
   Genes: 637971_._3_._peg_._471

Genes: 637971_._3_._peg_._1607, 637971_._3_._peg_._2293, 637971_._3_._peg_._814, 637971_._3_._peg_._2112, 637971_._3_._peg_._2811, 637971_._3_._peg_._471, 637971_._3_._peg_._2703, 637971_._3_._peg_._55, 637971_._3_._peg_._1873

Subsystem: Alanine, aspartate and glutamate metabolism